One subsystem of AGORA2 Staphylococcus aureus subsp aureus CGS03, a genome-scale metabolic model of Staphylococcus aureus subsp aureus CGS03, version 2.01: 12 reactions and 9 genes.

1. 4-amino-5-hydroxymethyl-2-methylpyrimidine synthetase
   5-amino-1-(5-phospho-D-ribosyl)imidazole + H2O → 4-Amino-5-hydroxymethyl-2-methylpyrimidine + glycolaldehyde + 0.5 O2 + phosphate  (cytosol)
   MetaNetX MNXR80464

2. hydroxymethylpyrimidine kinase (ATP), EC 2.7.1.49
   4-Amino-5-hydroxymethyl-2-methylpyrimidine + ATP → 4-Amino-2-methyl-5-phosphomethylpyrimidine + ADP + H+  (cytosol)
   Genes: CGSSA03_RS27195
   MetaNetX MNXR2985

3. phosphomethylpyrimidine kinase, EC 2.7.4.7
   4-Amino-2-methyl-5-phosphomethylpyrimidine + ATP → 2-Methyl-4-amino-5-hydroxymethylpyrimidine diphosphate + ADP  (cytosol)
   Genes: 543540.3.2198_18.peg
   MetaNetX MNXR69768

4. thiamine-phosphate diphosphorylase, EC 2.5.1.3
   2-Methyl-4-amino-5-hydroxymethylpyrimidine diphosphate + 4-Methyl-5-(2-phosphoethyl)-thiazole + H+ → Diphosphate + Thiamin monophosphate  (cytosol)
   Genes: CGSSA03_RS27185
   MetaNetX MNXR55960

5. Thiamin Phosphatase, EC 3.1.3.1, 3.1.3.100, 3.1.3.2
   H2O + Thiamin monophosphate → phosphate + Thiamin  (cytosol)
   KEGG R02135; MetaNetX MNXR104823

6. Thiamin Pyrophosphokinase (Ec 2.7.6.2)
   ATP + Thiamin → AMP + H+ + Thiamine diphosphate  (cytosol)
   Genes: CGSSA03_RS16200
   KEGG R00619; MetaNetX MNXR104886

7. thiaminase, EC 3.5.99.2
   H2O + Thiamin → 4-Amino-5-hydroxymethyl-2-methylpyrimidine + 4-Methyl-5-(2-hydroxyethyl)-thiazole + H+  (cytosol)
   Genes: CGSSA03_RS27200
   MetaNetX MNXR5106

8. hydroxyethylthiazole kinase, EC 2.7.1.50
   4-Methyl-5-(2-hydroxyethyl)-thiazole + ATP → 4-Methyl-5-(2-phosphoethyl)-thiazole + ADP + H+  (cytosol)
   Genes: CGSSA03_RS27190
   MetaNetX MNXR2946

9. Thiamine-phosphate diphosphorylase
   2-Methyl-4-amino-5-hydroxymethylpyrimidine diphosphate + 4-Methyl-5-[2-(phosphonooxy)ethyl]-1,3-thiazole-2-carboxylate + 2 H+ ⇌ CO2 + Diphosphate + Thiamin monophosphate  (cytosol)
   Genes: 543540.3.2196_5.peg

10. 4-amino-2-methyl-5-phosphomethylpyrimidine synthetase
   5-amino-1-(5-phospho-D-ribosyl)imidazole + H2O + NAD+ → 4-Amino-2-methyl-5-phosphomethylpyrimidine + 2 Formate + 3 H+ + NADH  (cytosol)
   MetaNetX MNXR68362

11. tRNA uracil 4-sulfurtransferase
   Adenylyl-[ThiS protein] + S-sulfanylcysteine-[IscS protein] + NADPH ⇌ AMP + HS-[IscS protein] + NADP+ + Thiocarboxy-[ThiS protein]  (cytosol)
   Genes: 543540.3.599_21.peg

12. thiazole phosphate synthesis
   ATP + L-cysteine + 1-deoxy-D-xylulose 5-phosphate + L-tyrosine → 4-Hydroxy-benzyl alcohol + 4-Methyl-5-(2-phosphoethyl)-thiazole + L-alanine + AMP + CO2 + H2O + H+ + Diphosphate  (cytosol)
   Genes: unknown genes and CGSSA03_RS22605
   MetaNetX MNXR69971

Subsystem: Thiamine metabolism